A KEGG organism pathway
Organism: Sphingobium sp. MI1205 (Prokaryotes > Bacteria > Alphaproteobacteria > Sphingobium)
The steps and any description are KEGG's general ones. This genome's genes are matched to them by orthology.

Genes:
* K663_14955: single-stranded-DNA-specific exonuclease RecJ [K07462; EC 3.1.-.-]
* K663_00715: single-strand binding protein [K03111]
* K663_21208: single-strand binding protein/primosomal replication protein n [K03111]
* K663_22693: single-stranded DNA-binding protein [K03111]
* recF (K663_02560): recombination protein F [K03629]
* recO (K663_10830): DNA repair protein RecO [K03584]
* recR (K663_04560): recombination protein RecR [K06187]
* recA (K663_14995): recombinase A [K03553]
* K663_14145: DNA polymerase I [K02335; EC 2.7.7.7]
* ruvA (K663_15800): Holliday junction DNA helicase RuvA [K03550]
* ruvB (K663_15805): Holliday junction DNA helicase RuvB [K03551; EC 5.6.2.4]
* ruvC (K663_13350): Holliday junction resolvase [K01159; EC 3.1.21.10]
* K663_06795: DEAD/DEAH box helicase [K03655; EC 5.6.2.4]
* K663_22063: aaa-4 family protein [K03655; EC 5.6.2.4]
* K663_07940: DNA polymerase III subunit alpha [K02337; EC 2.7.7.7]
* K663_14670: DNA polymerase III subunit beta [K02338; EC 2.7.7.7]
* K663_14845: DNA polymerase III subunit beta [K02338; EC 2.7.7.7]
* K663_11700: DNA polymerase III subunit beta [K02338; EC 2.7.7.7]
* K663_07215: DNA polymerase III subunits gamma and tau [K02343; EC 2.7.7.7]
* K663_00125: DNA polymerase III subunit delta [K02340; EC 2.7.7.7]
* K663_07580: DNA polymerase III subunit delta' [K02341; EC 2.7.7.7]
* K663_00025: DNA polymerase III subunit epsilon [K02342; EC 2.7.7.7]
* K663_04245: DNA polymerase III chi subunit [K02339; EC 2.7.7.7]
* K663_04525: primosome assembly protein PriA [K04066; EC 5.6.2.4]

Name of this pathway: Homologous recombination - Sphingobium sp. MI1205
KEGG pathway spmi03440
Class: Genetic Information Processing > Replication and repair

Homologous recombination (HR) is essential for the accurate repair of DNA double-strand breaks (DSBs), potentially lethal lesions. HR takes place in the late S-G2 phase of the cell cycle and involves the generation of a single-stranded region of DNA, followed by strand invasion, formation of a Holliday junction, DNA synthesis using the intact strand as a template, branch migration and resolution. It is investigated that RecA/Rad51 family proteins play a central role. The breast cancer susceptibility protein Brca2 and the RecQ helicase BLM (Bloom syndrome mutated) are tumor suppressors that maintain genome integrity, at least in part, through HR.
